Polyketide sugar unit biosynthesis - Bradyrhizobium genosp. L
KEGG pathway bgk00523
Organism: Bradyrhizobium genosp. L (Prokaryotes > Bacteria > Alphaproteobacteria > Bradyrhizobium)
Genes are placed on KEGG's reference pathway by orthology. The organism may not use every step.
Class: Metabolism > Metabolism of terpenoids and polyketides

[dTDP-L-Rha biosynthesis, Glc-1P => dTDP-L-Rha (module M00793, complete in this genome)]
1. D-Glucose 1-phosphate => dTDP-glucose. dTTP + D-Glucose 1-phosphate <=> Diphosphate + dTDP-glucose (R02328, EC 2.7.7.24). Catalysed by glucose-1-phosphate thymidylyltransferase: rfbA (IC762_09745), rfbA (IC762_12655).
2. dTDP-glucose => dTDP-4-oxo-6-deoxy-D-glucose. dTDP-glucose <=> dTDP-4-oxo-6-deoxy-D-glucose + H2O (R06513, EC 4.2.1.46). Catalysed by dTDP-glucose 4,6-dehydratase: rfbB (IC762_09735), rfbB (IC762_12650).
3. dTDP-4-oxo-6-deoxy-D-glucose <=> dTDP-4-dehydro-beta-L-rhamnose (R06514, EC 5.1.3.13). Catalysed by dTDP-4-dehydrorhamnose 3,5-epimerase: rfbC (IC762_09730).
4. dTDP-4-dehydro-beta-L-rhamnose => dTDP-L-rhamnose. dTDP-L-rhamnose + NADP+ <=> dTDP-4-dehydro-beta-L-rhamnose + NADPH + H+ (R02777, EC 1.1.1.133). Catalysed by dTDP-4-dehydrorhamnose reductase: rfbD (IC762_09740).

[Compounds on the reference map, across all species]
D-Glucose 1-phosphate; dTDP-4-dehydro-beta-L-rhamnose; dTDP-glucose; dTDP-6-deoxy-beta-L-talose; dTDP-L-rhamnose; dTDP-4-amino-4,6-dideoxy-D-glucose; dTDP-D-glucuronate; dTDP-3,4-dioxo-2,6-dideoxy-D-glucose; dTDP-D-fucose; dTDP-4-dimethylamino-4,6-dideoxy-5-C-methyl-D-allose; dTDP-4-oxo-5-C-methyl-L-rhamnose; dTDP-4-amino-4,6-dideoxy-5-C-methyl-D-allose; dTDP-4-oxo-6-deoxy-D-glucose; dTDP-3-oxo-6-deoxy-D-glucose; dTDP-3-oxo-4,6-dideoxy-D-glucose; dTDP-3-amino-3,4,6-trideoxy-D-glucose; dTDP-D-desosamine; dTDP-6-deoxy-D-allose; dTDP-3-methyl-4-oxo-2,6-dideoxy-L-allose; dTDP-L-mycarose; Maltol; dTDP-L-megosamine; dTDP-L-olivose; dTDP-L-oleandrose; dTDP-4-oxo-2,6-dideoxy-D-glucose; dTDP-3-amino-3,6-dideoxy-D-glucose; dTDP-4-oxo-6-deoxy-D-allose; dTDP-4-oxo-2,6-dideoxy-L-mannose; dTDP-4-oxo-2,6-dideoxy-D-allose; dTDP-D-mycaminose; dTDP-3-amino-2,3,6-trideoxy-4-keto-D-glucose; dTDP-5-dimethyl-L-lyxose; dTDP-3-oxo-2,6-dideoxy-D-glucose; dTDP-2,6-dideoxy-D-kanosamine; dTDP-D-angolosamine; dTDP-4-oxo-2,3,6-trideoxy-D-glucose; dTDP-4-amino-2,3,4,6-tetradeoxy-D-glucose; dTDP-D-forosamine; dTDP-3-methyl-4-oxo-2,6-dideoxy-D-glucose; dTDP-3-amino-3,6-dideoxy-alpha-D-galactopyranose; dTDP-3-dimethylamino-3,6-dideoxy-alpha-D-galactopyranose; dTDP-3-dehydro-6-deoxy-alpha-D-galactopyranose; dTDP-3-acetamido-3,6-dideoxy-alpha-D-galactopyranose; dTDP-alpha-D-fucofuranose; dTDP-3-O-methyl-4-oxo-2,6-dideoxy-L-mannose; dTDP-3-N,N-dimethylamino-2,3,6-trideoxy-4-keto-D-glucose; dTDP-3-N,N-dimethylamino-4-oxo-2,3,6-trideoxy-L-allose; dTDP-4-hydroxyamino-4,6-dideoxy-alpha-D-glucose; dTDP-4-deoxy-4-thio-alpha-D-digitoxose; dTDP-3-O-methyl-beta-L-rhamnose; dTDP-4-oxo-alpha-D-xylose; dTDP-4-oxo-2-deoxy-alpha-D-pentos-2-ene; dTDP-4-oxo-2-deoxy-beta-L-xylose; dTDP-4-amino-2,4-dideoxy-beta-L-xylose; dTDP-4-methylamino-2,4-dideoxy-beta-L-xylose; dTDP-4-ethylamino-3-O-methyl-2,4-dideoxy-L-threo-pentopyranose; dTDP-3-methyl-4-oxo-alpha-D-ribopyranose; dTDP-madurosamine

[Modules complete in this genome]
* dTDP-L-Rha biosynthesis, Glc-1P => dTDP-L-Rha (M00793)

[Related pathways]
* Novobiocin biosynthesis; Amino sugar and nucleotide sugar metabolism; Streptomycin biosynthesis; Biosynthesis of enediyne antibiotics
